515619.6 (emmamglass/PATHGENN): Sulfur metabolism
Organism: Agathobacter rectalis ATCC 33656
5 reactions and 8 genes.
The model file names no subsystems; reactions are grouped by the subsystem or pathway that their identifiers have in BiGG, VMH, KEGG or MetaCyc, so a group may be only a fragment of its pathway.
Gene identifiers with a prefix, such as acf:AciM339_0061, appear to be sequence matches in KEGG and can belong to other species.

1. Phosphoadenylyl-Sulfate Reductase (Thioredoxin) (rxn33736_c), EC 1.8.4.8
   3-phosphoadenylylsulfate + trdrd <=> Adenosine 3-5-bisphosphate + H+ + Sulfite + trdox  (cytosol)
   Genes: acf:AciM339_0061

2. Sulfite Reductase (Ferredoxin) (rxn32796_c), EC 1.8.7.1
   6 Reducedferredoxin + 6 H+ + Sulfite <=> 6 Oxidizedferredoxin + 3 H2O + H2S  (cytosol)
   Genes: hhl:Halha_2341

3. thiosulfate:cyanide sulfurtranserase (rxn01416_c), EC 2.8.1.1
   HCN + H2S2O3 <=> Thiocyanate + H+ + Sulfite  (cytosol)
   Genes: ere:EUBREC_0908

4. 3'-Phospho-5'-Adenylyl Sulfate 3'-Phosphohydrolase (rxn33222_c), EC 3.1.3.7
   H2O + 3-phosphoadenylylsulfate => Phosphate + APS  (cytosol)
   Genes: lpav:PLANPX_4583 or ere:EUBREC_1941 or ccel:CCDG5_2072

5. Amp,Sulfite:Acceptor Oxidoreductase (Adenosine-5'-Phosphosulfate-Forming) (rxn11934_c), EC 1.8.99.2
   APS + FADH2 => FAD + AMP + H+ + Sulfite  (cytosol)
   Genes: ere:EUBREC_2472 or era:ERE_07490

Genes: hhl:Halha_2341, ere:EUBREC_2472, era:ERE_07490, acf:AciM339_0061, lpav:PLANPX_4583, ere:EUBREC_1941, ccel:CCDG5_2072, ere:EUBREC_0908